Pathway: Metabolic pathways - Azoarcus sp. CIB (part 6 of 9)
KEGG pathway azi01100
Organism: Azoarcus sp. CIB (Prokaryotes > Bacteria > Betaproteobacteria > Azoarcus)
Projected from a reference pathway through KEGG orthologs, so not all of it need apply to this organism.

[Methionine degradation (module M00035, partly present)]
(2) S-Adenosyl-L-methionine <=> S-Adenosyl-L-homocysteine. S-Adenosyl-L-methionine + DNA cytosine <=> S-Adenosyl-L-homocysteine + 5-Methylcytosine in DNA (R04858, EC 2.1.1.37). Catalysed by DNA (cytosine-5)-methyltransferase 1: AzCIB_0130.
(3) S-Adenosyl-L-homocysteine <=> L-Homocysteine. S-Adenosyl-L-homocysteine + H2O <=> Adenosine + L-Homocysteine (R00192, EC 3.13.2.1). Catalysed by adenosylhomocysteinase: AzCIB_0461.
(4) L-Serine + L-Homocysteine <=> L-Cystathionine. Reaction R01290. No gene is listed for this step.

[CMP-KDO biosynthesis, ribulose-5P => CMP-KDO (module M00063, partly present)]
(1) D-Ribulose 5-phosphate <=> D-Arabinose 5-phosphate. D-Arabinose 5-phosphate <=> D-Ribulose 5-phosphate (R01530, EC 5.3.1.13). Catalysed by arabinose-5-phosphate isomerase: AzCIB_0643.
(2) D-Arabinose 5-phosphate <=> 3-Deoxy-D-manno-octulosonate 8-phosphate. 3-Deoxy-D-manno-octulosonate 8-phosphate + Orthophosphate <=> Phosphoenolpyruvate + D-Arabinose 5-phosphate + H2O (R03254, EC 2.5.1.55). Catalysed by 2-dehydro-3-deoxyphosphooctonate aldolase (KDO 8-P synthase): AzCIB_1975.
(3) 3-Deoxy-D-manno-octulosonate 8-phosphate <=> 3-Deoxy-D-manno-octulosonate. Reaction R03350. No gene is listed for this step.
(4) 3-Deoxy-D-manno-octulosonate <=> CMP-3-deoxy-D-manno-octulosonate. CTP + 3-Deoxy-D-manno-octulosonate <=> Diphosphate + CMP-3-deoxy-D-manno-octulosonate (R03351, EC 2.7.7.38). Catalysed by 3-deoxy-manno-octulosonate cytidylyltransferase (CMP-KDO synthetase): AzCIB_3135.

[C1-unit interconversion, prokaryotes (module M00140, partly present)]
(1) Tetrahydrofolate <=> 5,10-Methylenetetrahydrofolate. Reaction R00945 (AzCIB_0885, AzCIB_1169, AzCIB_2134), as in step 1 of module M00346.
(2) 5,10-Methylenetetrahydrofolate <=> 5,10-Methenyltetrahydrofolate. 5,10-Methylenetetrahydrofolate + NADP+ <=> 5,10-Methenyltetrahydrofolate + NADPH (R01220, EC 1.5.1.5). Catalysed by methylenetetrahydrofolate dehydrogenase (NADP+) / methenyltetrahydrofolate cyclohydrolase: AzCIB_0992.
(3) 5,10-Methenyltetrahydrofolate <=> 10-Formyltetrahydrofolate. 5,10-Methenyltetrahydrofolate + H2O <=> 10-Formyltetrahydrofolate + H+ (R01655, EC 3.5.4.9). Catalysed by methylenetetrahydrofolate dehydrogenase (NADP+) / methenyltetrahydrofolate cyclohydrolase: AzCIB_0992.
(4) 10-Formyltetrahydrofolate <=> Tetrahydrofolate. Reaction R00943. No gene is listed for this step.

[Tyrosine degradation, tyrosine => homogentisate (module M00044, partly present)]
(1) L-Tyrosine <=> 3-(4-Hydroxyphenyl)pyruvate. Reaction R00734 (AzCIB_0657, AzCIB_4351, AzCIB_0771, AzCIB_2814), as in step 3 of module M00025.
(2) 3-(4-Hydroxyphenyl)pyruvate <=> Homogentisate. Reaction R02521. No gene is listed for this step.
(3) Homogentisate <=> 4-Maleylacetoacetate. Reaction R02519. No gene is listed for this step.
(4) 4-Maleylacetoacetate <=> 4-Fumarylacetoacetate (R03181, EC 5.2.1.2). Catalysed by maleylacetoacetate isomerase: AzCIB_1177.
(5) 4-Fumarylacetoacetate <=> Acetoacetate + Fumarate. Acetoacetate + Fumarate <=> 4-Fumarylacetoacetate + H2O (R01364, EC 3.7.1.2). Catalysed by fumarylacetoacetate (FAA) hydrolase: AzCIB_1302.

[Isoleucine biosynthesis, pyruvate => 2-oxobutanoate (module M00535, partly present)]
(1) Pyruvate <=> (R)-2-Methylmalate. Reaction R07399. No gene is listed for this step.
(2) (R)-2-Methylmalate <=> 2-Methylmaleate. (R)-2-Methylmalate <=> 2-Methylmaleate + H2O (R03896, EC 4.2.1.35). Catalysed by 3-isopropylmalate/(R)-2-methylmalate dehydratase large subunit: AzCIB_3044; 3-isopropylmalate/(R)-2-methylmalate dehydratase small subunit: AzCIB_3043.
(3) 2-Methylmaleate <=> D-erythro-3-Methylmalate. 2-Methylmaleate + H2O <=> D-erythro-3-Methylmalate (R03898, EC 4.2.1.35). Catalysed by 3-isopropylmalate/(R)-2-methylmalate dehydratase large subunit: AzCIB_3044; 3-isopropylmalate/(R)-2-methylmalate dehydratase small subunit: AzCIB_3043.
(4) D-erythro-3-Methylmalate <=> 2-Oxobutanoate. 2-Oxobutanoate + CO2 + NADH + H+ <=> D-erythro-3-Methylmalate + NAD+ (R00994, EC 1.1.1.85). Catalysed by 3-isopropylmalate dehydrogenase: AzCIB_3042.

[Thiamine salvage pathway, HMP/HET => TMP (module M00899, partly present)]
(1) 5-(2-Hydroxyethyl)-4-methylthiazole <=> 4-Methyl-5-(2-phosphooxyethyl)thiazole. Reaction R04448. No gene is listed for this step.
(2) New starting compound: 4-Amino-5-hydroxymethyl-2-methylpyrimidine <=> 4-Amino-2-methyl-5-(phosphooxymethyl)pyrimidine. ATP + 4-Amino-5-hydroxymethyl-2-methylpyrimidine <=> ADP + 4-Amino-2-methyl-5-(phosphooxymethyl)pyrimidine (R03471, EC 2.7.1.49). Catalysed by hydroxymethylpyrimidine/phosphomethylpyrimidine kinase: AzCIB_3865, AzCIB_3882.
(3) 4-Amino-2-methyl-5-(phosphooxymethyl)pyrimidine <=> 4-Amino-5-hydroxymethyl-2-methylpyrimidine diphosphate. Reaction R04509 (AzCIB_3865, AzCIB_3882), as in step 7 of module M00127.
(4) 4-Amino-5-hydroxymethyl-2-methylpyrimidine diphosphate + 4-Methyl-5-(2-phosphooxyethyl)thiazole <=> Thiamin monophosphate. 4-Amino-5-hydroxymethyl-2-methylpyrimidine diphosphate + 4-Methyl-5-(2-phosphooxyethyl)thiazole <=> Diphosphate + Thiamin monophosphate (R03223, EC 2.5.1.3). Catalysed by thiamine-phosphate pyrophosphorylase: AzCIB_3881.

[Dimethylsulfoniopropionate (DMSP) degradation, demethylation pathway, DMSP => methanethiol (module M00990, partly present)]
(1) S,S-Dimethyl-beta-propiothetin <=> 3-(Methylthio)propanoate. Reaction R10333. No gene is listed for this step.
(2) 3-(Methylthio)propanoate <=> 3-(Methylthio)propanoyl-CoA. ATP + 3-(Methylthio)propanoate + CoA <=> AMP + Diphosphate + 3-(Methylthio)propanoyl-CoA (R10820, EC 6.2.1.44). Catalysed by 3-(methylthio)propionyl---CoA ligase: AzCIB_3148, AzCIB_4248.
(3) 3-(Methylthio)propanoyl-CoA <=> 3-(Methylthio)acryloyl-CoA. 3-(Methylthio)propanoyl-CoA + Acceptor <=> 3-(Methylthio)acryloyl-CoA + Reduced acceptor (R11130, EC 1.3.99.41). Catalysed by 3-(methylsulfanyl)propanoyl-CoA dehydrogenase: AzCIB_2038, AzCIB_2728.
(4) 3-(Methylthio)acryloyl-CoA <=> Methanethiol + Acetaldehyde. 3-(Methylthio)acryloyl-CoA + 2 H2O <=> Acetaldehyde + Methanethiol + CoA + CO2 (R10936, EC 4.2.1.155). Catalysed by (methylthio)acryloyl-CoA hydratase: AzCIB_2731.

[Serine biosynthesis, glycerate-3P => serine (module M00020, partly present)]
(1) 3-Phospho-D-glycerate <=> 3-Phosphonooxypyruvate. Reaction R01513. No gene is listed for this step.
(2) 3-Phosphonooxypyruvate <=> O-Phospho-L-serine. O-Phospho-L-serine + 2-Oxoglutarate <=> 3-Phosphonooxypyruvate + L-Glutamate (R04173, EC 2.6.1.52). Catalysed by phosphoserine aminotransferase: AzCIB_3620.
(3) O-Phospho-L-serine <=> L-Serine. O-Phospho-L-serine + H2O <=> L-Serine + Orthophosphate (R00582, EC 3.1.3.3). Catalysed by phosphoserine phosphatase: AzCIB_2201; phosphoserine / homoserine phosphotransferase: AzCIB_4361.

[C10-C20 isoprenoid biosynthesis, bacteria (module M00364, partly present)]
(1) Dimethylallyl diphosphate + Isopentenyl diphosphate <=> Geranyl diphosphate. Dimethylallyl diphosphate + Isopentenyl diphosphate <=> Diphosphate + Geranyl diphosphate (R01658, EC 2.5.1.1). Catalysed by farnesyl diphosphate synthase: AzCIB_3314.
(2) Geranyl diphosphate + Isopentenyl diphosphate <=> trans,trans-Farnesyl diphosphate. Geranyl diphosphate + Isopentenyl diphosphate <=> Diphosphate + trans,trans-Farnesyl diphosphate (R02003, EC 2.5.1.10). Catalysed by farnesyl diphosphate synthase: AzCIB_3314.
(3) trans,trans-Farnesyl diphosphate + Isopentenyl diphosphate <=> Geranylgeranyl diphosphate. Reaction R02061. No gene is listed for this step.

[Polyamine biosynthesis, arginine => agmatine => putrescine => spermidine (module M00133, partly present)]
(1) L-Arginine <=> Agmatine. L-Arginine <=> Agmatine + CO2 (R00566, EC 4.1.1.19). Catalysed by arginine decarboxylase: AzCIB_3195.
(2) Agmatine <=> Putrescine. Reaction R01157. No gene is listed for this step.
(3) New starting compound: S-Adenosyl-L-methionine <=> S-Adenosylmethioninamine. Reaction R00178. No gene is listed for this step.
(4) S-Adenosylmethioninamine + Putrescine <=> Spermidine. S-Adenosylmethioninamine + Putrescine <=> 5'-Methylthioadenosine + Spermidine (R01920, EC 2.5.1.16). Catalysed by spermidine synthase: AzCIB_2152, AzCIB_3319, AzCIB_4729.

[Propanoyl-CoA metabolism, propanoyl-CoA => succinyl-CoA (module M00741, partly present)]
(1) Propanoyl-CoA <=> (S)-Methylmalonyl-CoA. ATP + Propanoyl-CoA + HCO3- <=> ADP + Orthophosphate + (S)-Methylmalonyl-CoA (R01859, EC 6.4.1.3). Catalysed by propionyl-CoA carboxylase alpha subunit: AzCIB_4089; propionyl-CoA carboxylase beta subunit: AzCIB_4090.
(2) (S)-Methylmalonyl-CoA <=> (R)-Methylmalonyl-CoA. Reaction R02765. No gene is listed for this step.
(3) (R)-Methylmalonyl-CoA <=> Succinyl-CoA (R00833, EC 5.4.99.2). Catalysed by methylmalonyl-CoA mutase: AzCIB_4092; methylmalonyl-CoA mutase, N-terminal domain: AzCIB_1787; methylmalonyl-CoA mutase, C-terminal domain: AzCIB_1786.

[GDP-DDmanHep biosynthesis, sedoheptulose-7P => GDP-DDmanHep (module M01028, partly present)]
(1) Sedoheptulose 7-phosphate <=> D-glycero-alpha-D-manno-Heptose 7-phosphate (R09769, EC 5.3.1.28). Catalysed by D-sedoheptulose 7-phosphate isomerase: AzCIB_3802.
(2) D-glycero-alpha-D-manno-Heptose 7-phosphate <=> D-glycero-alpha-D-manno-Heptose 1,7-bisphosphate. Reaction R09770. No gene is listed for this step.
(3) D-glycero-alpha-D-manno-Heptose 1,7-bisphosphate <=> D-glycero-alpha-D-manno-Heptose 1-phosphate. D-glycero-alpha-D-manno-Heptose 1,7-bisphosphate + H2O <=> D-glycero-alpha-D-manno-Heptose 1-phosphate + Orthophosphate (R09771, EC 3.1.3.83). Catalysed by D-glycero-D-manno-heptose 1,7-bisphosphate phosphatase: AzCIB_0635.
(4) D-glycero-alpha-D-manno-Heptose 1-phosphate <=> GDP-D-glycero-alpha-D-manno-heptose. Reaction R09772. No gene is listed for this step.

[UDP-GalNAcA biosynthesis, UDP-GlcNAc => UDP-GalNAcA (module M01036, partly present)]
(1) UDP-N-acetyl-alpha-D-glucosamine <=> UDP-N-acetyl-2-amino-2-deoxy-D-glucuronate. UDP-N-acetyl-alpha-D-glucosamine + 2 NAD+ + H2O <=> UDP-N-acetyl-2-amino-2-deoxy-D-glucuronate + 2 NADH + 2 H+ (R00421, EC 1.1.1.136). Catalysed by UDP-N-acetyl-D-glucosamine/UDP-N-acetyl-D-galactosamine dehydrogenase: AzCIB_1833, AzCIB_3371.
(2) UDP-N-acetyl-2-amino-2-deoxy-D-glucuronate <=> UDP-N-acetyl-D-galactosaminuronic acid. Reaction R08706. No gene is listed for this step.
(3) From the substrate of step 1: UDP-N-acetyl-alpha-D-glucosamine <=> UDP-N-acetyl-D-galactosamine. Reaction R00418. No gene is listed for this step.
(4) UDP-N-acetyl-D-galactosamine <=> UDP-N-acetyl-D-galactosaminuronic acid. UDP-N-acetyl-D-galactosamine + 2 NAD+ + H2O <=> UDP-N-acetyl-D-galactosaminuronic acid + 2 NADH + 2 H+ (R06894, EC 1.1.1.-). Catalysed by UDP-N-acetyl-D-glucosamine/UDP-N-acetyl-D-galactosamine dehydrogenase: AzCIB_1833, AzCIB_3371.

[UDP-MurNAc biosynthesis, anhMurNAc => UDP-MurNAc (module M00996, partly present)]
(1) 1,6-Anhydro-N-acetyl-beta-muramate <=> N-Acetylmuramic acid 6-phosphate. Reaction R12755. No gene is listed for this step.
(2) N-Acetylmuramic acid 6-phosphate <=> N-Acetylmuramate. Reaction R11785. No gene is listed for this step.
(3) N-Acetylmuramate <=> N-Acetylmuramic acid alpha-1-phosphate. N-Acetylmuramate + ATP <=> N-Acetylmuramic acid alpha-1-phosphate + ADP (R11024, EC 2.7.1.221). Catalysed by N-acetylmuramate 1-kinase: AzCIB_0804.
(4) N-Acetylmuramic acid alpha-1-phosphate <=> UDP-N-acetylmuramate. N-Acetylmuramic acid alpha-1-phosphate + UTP <=> UDP-N-acetylmuramate + Diphosphate (R11025, EC 2.7.7.99). Catalysed by N-acetyl-alpha-D-muramate 1-phosphate uridylyltransferase: AzCIB_0803.

[Further reactions]
- 3-Oxopropanoate <=> 3-Hydroxypropanoate. 3-Hydroxypropanoate + NADP+ <=> 3-Oxopropanoate + NADPH + H+ (R09289, EC 1.1.1.-). Catalysed by 3-hydroxypropanoate dehydrogenase: AzCIB_4198.
- 3-Hydroxypropionyl-CoA <=> Propenoyl-CoA. 3-Hydroxypropionyl-CoA <=> Propenoyl-CoA + H2O (R03045, EC 4.2.1.17). Catalysed by enoyl-CoA hydratase: AzCIB_0640, AzCIB_1939, AzCIB_2914; 3-hydroxyacyl-CoA dehydrogenase / enoyl-CoA hydratase / 3-hydroxybutyryl-CoA epimerase: AzCIB_4204; 3-hydroxyacyl-CoA dehydrogenase / enoyl-CoA hydratase / 3-hydroxybutyryl-CoA epimerase / enoyl-CoA isomerase: AzCIB_2517.
- Propenoyl-CoA <=> Propanoyl-CoA. Propanoyl-CoA + NADP+ <=> Propenoyl-CoA + NADPH + H+ (R00919, EC 1.3.1.-). Catalysed by acrylyl-CoA reductase (NADPH): AzCIB_3363.
- 3-Oxo-OPC8-CoA <=> OPC6-CoA. OPC6-CoA + Acetyl-CoA <=> CoA + 3-Oxo-OPC8-CoA (R07891, EC 2.3.1.16). Catalysed by acetyl-CoA acyltransferase: AzCIB_2519, AzCIB_2433, AzCIB_4200.
- 3-Oxo-OPC6-CoA <=> OPC4-CoA. OPC4-CoA + Acetyl-CoA <=> CoA + 3-Oxo-OPC6-CoA (R07895, EC 2.3.1.16). Catalysed by acetyl-CoA acyltransferase: AzCIB_2519, AzCIB_2433, AzCIB_4200.
- 3-Oxo-OPC4-CoA <=> (+)-7-Isojasmonic acid CoA. (+)-7-Isojasmonic acid CoA + Acetyl-CoA <=> CoA + 3-Oxo-OPC4-CoA (R07899, EC 2.3.1.16). Catalysed by acetyl-CoA acyltransferase: AzCIB_2519, AzCIB_2433, AzCIB_4200.
- 2-Oxoglutarate + Acetyl-CoA <=> (R)-2-Hydroxybutane-1,2,4-tricarboxylate. Acetyl-CoA + H2O + 2-Oxoglutarate <=> (R)-2-Hydroxybutane-1,2,4-tricarboxylate + CoA (R00271, EC 2.3.3.14). Catalysed by homocitrate synthase NifV: AzCIB_0674.
- Acetoacetyl-CoA <=> (R)-3-Hydroxybutanoyl-CoA. (R)-3-Hydroxybutanoyl-CoA + NADP+ <=> Acetoacetyl-CoA + NADPH + H+ (R01977, EC 1.1.1.36). Catalysed by acetoacetyl-CoA reductase: AzCIB_3060, AzCIB_3061.
- (R)-3-Hydroxybutanoyl-CoA <=> Crotonoyl-CoA. (R)-3-Hydroxybutanoyl-CoA <=> Crotonoyl-CoA + H2O (R03027, EC 4.2.1.55). Catalysed by 3-hydroxybutyryl-CoA dehydratase: AzCIB_3317.
- 2-Oxoglutarate <=> L-Glutamate. L-Glutamate + NADP+ + H2O <=> 2-Oxoglutarate + Ammonia + NADPH + H+ (R00248, EC 1.4.1.13, 1.4.1.3, 1.4.1.4). Catalysed by glutamate dehydrogenase (NAD(P)+): AzCIB_1925, AzCIB_3390; glutamate dehydrogenase (NADP+): AzCIB_4079; glutamate synthase (NADPH) large chain: AzCIB_4160; glutamate synthase (NADPH) small chain: AzCIB_4159.
- 5'-Methylthioadenosine <=> S-Methyl-5-thio-D-ribose 1-phosphate. 5'-Methylthioadenosine + Orthophosphate <=> Adenine + S-Methyl-5-thio-D-ribose 1-phosphate (R01402, EC 2.4.2.28). Catalysed by purine-nucleoside/S-methyl-5'-thioadenosine phosphorylase / adenosine deaminase: AzCIB_3064.
- S-Methyl-5-thio-D-ribose 1-phosphate <=> S-Methyl-5-thio-D-ribulose 1-phosphate (R04420, EC 5.3.1.23). Catalysed by methylthioribose-1-phosphate isomerase: AzCIB_3979.
- 4-Methylthio-2-oxobutanoic acid <=> L-Methionine. 4-Methylthio-2-oxobutanoic acid + L-Glutamate <=> L-Methionine + 2-Oxoglutarate (R07396, EC 2.6.1.57). Catalysed by aromatic-amino-acid transaminase: AzCIB_0771, AzCIB_2814.
- Geranylgeranyl diphosphate <=> Prephytoene diphosphate. 2 Geranylgeranyl diphosphate <=> Diphosphate + Prephytoene diphosphate (R02065, EC 2.5.1.32). Catalysed by 15-cis-phytoene synthase: AzCIB_2651.
- Prephytoene diphosphate <=> 15-cis-Phytoene. Prephytoene diphosphate <=> Diphosphate + 15-cis-Phytoene (R04218, EC 2.5.1.32). Catalysed by 15-cis-phytoene synthase: AzCIB_2651.
- trans-Anhydromevalonate 5-phosphate <=> Isopentenyl phosphate. trans-Anhydromevalonate 5-phosphate <=> Isopentenyl phosphate + CO2 (R12895, EC 4.1.1.126). Catalysed by flavin prenyltransferase: AzCIB_2692, AzCIB_4578.
- 5-Oxopentanoate <=> Glutarate. 5-Oxopentanoate + NAD+ + H2O <=> Glutarate + NADH + H+ (R02401, EC 1.2.1.20). Catalysed by succinate-semialdehyde dehydrogenase / glutarate-semialdehyde dehydrogenase: AzCIB_2663.
- Glutarate <=> Glutaryl-CoA. Glutarate + Succinyl-CoA <=> Glutaryl-CoA + Succinate (R13035, EC 2.8.3.-). Catalysed by glutaryl-CoA transferase: AzCIB_0185, AzCIB_2378, AzCIB_2917.
- Glutaryl-CoA <=> Crotonoyl-CoA. Glutaryl-CoA + Electron-transferring flavoprotein <=> Crotonoyl-CoA + Reduced electron-transferring flavoprotein + CO2 (R02488, EC 1.3.8.6). Catalysed by glutaryl-CoA dehydrogenase: AzCIB_0017.
- 2-Succinylbenzoyl-CoA <=> 1,4-Dihydroxy-2-naphthoyl-CoA. 2-Succinylbenzoyl-CoA <=> 1,4-Dihydroxy-2-naphthoyl-CoA + H2O (R07263, EC 4.1.3.36). Catalysed by naphthoate synthase: AzCIB_1513, AzCIB_2502.
- L-2-Aminoadipate 6-semialdehyde <=> L-2-Aminoadipate (R13037). Catalysed by L-aminoadipate-semialdehyde dehydrogenase: AzCIB_1566.
- L-2-Aminoadipate <=> 2-Oxoadipate. L-2-Aminoadipate + 2-Oxoglutarate <=> 2-Oxoadipate + L-Glutamate (R01939, EC 2.6.1.39). Catalysed by 2-aminoadipate transaminase: AzCIB_1963.
- 2-Phosphoglycolate <=> Glycolate. 2-Phosphoglycolate + H2O <=> Glycolate + Orthophosphate (R01334, EC 3.1.3.18). Catalysed by phosphoglycolate phosphatase: AzCIB_1223, AzCIB_1935, AzCIB_2809, AzCIB_3745.
- Glycolate + Oxygen <=> Glyoxylate + Hydrogen peroxide (R00475, EC 1.1.3.15). Catalysed by glycolate dehydrogenase FAD-linked subunit: AzCIB_3337; glycolate dehydrogenase FAD-binding subunit: AzCIB_3335; glycolate dehydrogenase iron-sulfur subunit: AzCIB_3334.
- Glyoxylate + L-Glutamate <=> 2-Oxoglutarate + Glycine. Glycine + 2-Oxoglutarate <=> Glyoxylate + L-Glutamate (R00372, EC 2.6.1.-). Catalysed by 2-aminoadipate transaminase: AzCIB_1963.
- Glyoxylate <=> Glycine. L-Alanine + Glyoxylate <=> Pyruvate + Glycine (R00369, EC 2.6.1.-). Catalysed by 2-aminoadipate transaminase: AzCIB_1963.
- Uridine <=> alpha-D-Ribose 1-phosphate. Uridine + Orthophosphate <=> Uracil + alpha-D-Ribose 1-phosphate (R01876, EC 2.4.2.2). Catalysed by purine/pyrimidine-nucleoside phosphorylase: AzCIB_3122.
- D-Ribulose 1-phosphate <=> Glycerone phosphate. D-Ribulose 1-phosphate <=> Glycerone phosphate + Glycolaldehyde (R12696, EC 4.1.2.17). Catalysed by L-fuculose-phosphate aldolase: AzCIB_3980.
- Demethylmenaquinol <=> Menaquinol. Demethylmenaquinol + S-Adenosyl-L-methionine <=> Menaquinol + S-Adenosyl-L-homocysteine (R09736, EC 2.1.1.163). Catalysed by demethylmenaquinone methyltransferase / 2-methoxy-6-polyprenyl-1,4-benzoquinol methylase: AzCIB_0092.
- trans-Cinnamate <=> cis-3-(3-Carboxyethenyl)-3,5-cyclohexadiene-1,2-diol. trans-Cinnamate + Oxygen + NADH + H+ <=> cis-3-(3-Carboxyethenyl)-3,5-cyclohexadiene-1,2-diol + NAD+ (R06783, EC 1.14.12.19). Catalysed by 3-phenylpropionate/trans-cinnamate dioxygenase ferredoxin reductase component: AzCIB_2440; 3-phenylpropionate/trans-cinnamate dioxygenase ferredoxin component: AzCIB_2743.
- trans-3-Hydroxycinnamate <=> trans-2,3-Dihydroxycinnamate. trans-3-Hydroxycinnamate + Oxygen + NADH + H+ <=> trans-2,3-Dihydroxycinnamate + H2O + NAD+ (R06787, EC 1.14.13.127). Catalysed by 3-(3-hydroxy-phenyl)propionate hydroxylase: AzCIB_1299, AzCIB_4301.
- Coproporphyrin III <=> Fe-coproporphyrin III. Fe-coproporphyrin III + 2 H+ <=> Coproporphyrin III + Fe2+ (R11329, EC 4.99.1.9). Catalysed by protoporphyrin/coproporphyrin ferrochelatase: AzCIB_3017.
- Pyruvate <=> L-Alanine. L-Alanine + 2-Oxoglutarate <=> Pyruvate + L-Glutamate (R00258, EC 2.6.1.2). Catalysed by alanine-synthesizing transaminase: AzCIB_2902.
- Anthraniloyl-CoA <=> 2-Methylquinolin-4-ol. Anthraniloyl-CoA + 2 Malonyl-CoA <=> 2-Methylquinolin-4-ol + 3 CO2 + 3 CoA (R12049, EC 2.3.1.-). Catalysed by acyl carrier protein: AzCIB_1764, AzCIB_1899, AzCIB_2800, AzCIB_3656.
- Indoleglycerol phosphate <=> Indole. Indoleglycerol phosphate <=> Indole + D-Glyceraldehyde 3-phosphate (R02340, EC 4.2.1.20). Catalysed by tryptophan synthase alpha chain: AzCIB_3035; tryptophan synthase beta chain: AzCIB_3036; tryptophan synthase beta chain: AzCIB_0572.
- Nitrogen <=> Ammonia. 16 ATP + Nitrogen + 8 Reduced ferredoxin + 8 H+ + 16 H2O <=> 16 Orthophosphate + 16 ADP + 8 Oxidized ferredoxin + 2 Ammonia + Hydrogen (R05185, EC 1.18.6.1). Catalysed by nitrogenase molybdenum-iron protein alpha chain: AzCIB_0705; nitrogenase iron protein NifH: AzCIB_0706; nitrogenase molybdenum-iron protein beta chain: AzCIB_0704.
- Acetate <=> Acetyl-CoA. ATP + Acetate + CoA <=> AMP + Diphosphate + Acetyl-CoA (R00235, EC 6.2.1.1). Catalysed by acetyl-CoA synthetase: AzCIB_0750, AzCIB_1014, AzCIB_1325, AzCIB_3999.
- CO2 <=> CO. CO + H2O + 2 Oxidized ferredoxin <=> CO2 + 2 Reduced ferredoxin + 2 H+ (R07157, EC 1.2.7.4). Catalysed by anaerobic carbon-monoxide dehydrogenase iron sulfur subunit: AzCIB_1092.
- 5,10-Methylenetetrahydrofolate <=> 5-Methyltetrahydrofolate. 5-Methyltetrahydrofolate + NAD+ <=> 5,10-Methylenetetrahydrofolate + NADH + H+ (R07168, EC 1.5.1.54). Catalysed by methylenetetrahydrofolate reductase (NADH): AzCIB_0460.
- D-Glyceraldehyde 3-phosphate <=> 3-Phospho-D-glycerate. D-Glyceraldehyde 3-phosphate + NADP+ + H2O <=> 3-Phospho-D-glycerate + NADPH + H+ (R01058, EC 1.2.1.9). Catalysed by glyceraldehyde-3-phosphate dehydrogenase (NADP+): AzCIB_1261.
- Thiamin monophosphate <=> Thiamine. Thiamin monophosphate + H2O <=> Thiamine + Orthophosphate (R02135, EC 3.1.3.100). Catalysed by ribosome biogenesis GTPase / thiamine phosphate phosphatase: AzCIB_2935.
- 2-trans,6-trans-Farnesal <=> Farnesoic acid. 2-trans,6-trans-Farnesal + NAD+ + H2O <=> Farnesoic acid + NADH + H+ (R08146, EC 1.2.1.3). Catalysed by aldehyde dehydrogenase (NAD+): AzCIB_3387.
- 5-Amino-6-(1-D-ribitylamino)uracil <=> 5-Amino-5-(4-hydroxybenzyl)-6-(D-ribitylimino)-5,6-dihydrouracil. 5-Amino-6-(1-D-ribitylamino)uracil + L-Tyrosine + S-Adenosyl-L-methionine <=> 5-Amino-5-(4-hydroxybenzyl)-6-(D-ribitylimino)-5,6-dihydrouracil + Iminoglycine + L-Methionine + 5'-Deoxyadenosine (R12161, EC 2.5.1.147). Catalysed by FO synthase: AzCIB_1481.
- 5-Amino-5-(4-hydroxybenzyl)-6-(D-ribitylimino)-5,6-dihydrouracil <=> 7,8-Didemethyl-8-hydroxy-5-deazariboflavin. 5-Amino-5-(4-hydroxybenzyl)-6-(D-ribitylimino)-5,6-dihydrouracil + S-Adenosyl-L-methionine <=> 7,8-Didemethyl-8-hydroxy-5-deazariboflavin + Ammonia + L-Methionine + 5'-Deoxyadenosine (R12162, EC 4.3.1.32). Catalysed by FO synthase: AzCIB_1481.
- (2S)-2-Phospholactate <=> (2S)-Lactyl-2-diphospho-5'-guanosine. (2S)-2-Phospholactate + GTP <=> (2S)-Lactyl-2-diphospho-5'-guanosine + Diphosphate (R09397, EC 2.7.7.68). Catalysed by 2-phospho-L-lactate/phosphoenolpyruvate guanylyltransferase: AzCIB_1482.
- L-Threonine <=> 2-Oxobutanoate. L-Threonine <=> 2-Oxobutanoate + Ammonia (R00996, EC 4.3.1.19). Catalysed by threonine dehydratase: AzCIB_4265, AzCIB_4362.
- 7,8-Dihydroneopterin 3'-triphosphate <=> 6-Pyruvoyltetrahydropterin. 7,8-Dihydroneopterin 3'-triphosphate <=> 6-Pyruvoyltetrahydropterin + Triphosphate (R04286, EC 4.2.3.12). Catalysed by 6-pyruvoyltetrahydropterin/6-carboxytetrahydropterin synthase: AzCIB_3553.
- (2R)-O-Phospho-3-sulfolactate <=> (2R)-3-Sulfolactate. (2R)-O-Phospho-3-sulfolactate + H2O <=> (2R)-3-Sulfolactate + Orthophosphate (R05789, EC 3.1.3.71). Catalysed by 2-phosphosulfolactate phosphatase: AzCIB_1953.
- (2R)-3-Sulfolactate <=> 3-Sulfopyruvate. (2R)-3-Sulfolactate + NAD+ <=> 3-Sulfopyruvate + NADH + H+ (R07136, EC 1.1.1.37). Catalysed by malate dehydrogenase: AzCIB_1872.
- L-Arginine <=> L-Ornithine + Urea. L-Arginine + H2O <=> L-Ornithine + Urea (R00551, EC 3.5.3.1). Catalysed by arginase: AzCIB_1078.
- D-Glyceraldehyde <=> D-Glycerate. D-Glyceraldehyde + H2O + Oxidized ferredoxin <=> D-Glycerate + H+ + Reduced ferredoxin (R08571, EC 1.2.7.5). Catalysed by aldehyde:ferredoxin oxidoreductase: AzCIB_1093, AzCIB_2880.
- Propanoyl-CoA <=> Propenoyl-CoA. Electron-transferring flavoprotein + Propanoyl-CoA <=> Reduced electron-transferring flavoprotein + Propenoyl-CoA (R04432, EC 1.3.8.1). Catalysed by butyryl-CoA dehydrogenase: AzCIB_0430.
- 3-Oxopropanoate <=> Acetyl-CoA. 3-Oxopropanoate + CoA + NAD+ <=> Acetyl-CoA + CO2 + NADH + H+ (R00705, EC 1.2.1.18, 1.2.1.27). Catalysed by malonate-semialdehyde dehydrogenase (acetylating) / methylmalonate-semialdehyde dehydrogenase: AzCIB_0356.
- 3-Oxopropanoate <=> Acetyl-CoA. 3-Oxopropanoate + CoA + NADP+ <=> Acetyl-CoA + CO2 + NADPH + H+ (R00706, EC 1.2.1.18). Catalysed by malonate-semialdehyde dehydrogenase (acetylating) / methylmalonate-semialdehyde dehydrogenase: AzCIB_0356.
- L-Arginine <=> N2-Succinyl-L-arginine. Succinyl-CoA + L-Arginine <=> CoA + N2-Succinyl-L-arginine (R00832, EC 2.3.1.109). Catalysed by arginine N-succinyltransferase: AzCIB_1058, AzCIB_1059.
- 3-Aminopropanal <=> beta-Alanine. 3-Aminopropanal + NAD+ + H2O <=> beta-Alanine + NADH + H+ (R00904, EC 1.2.1.3). Catalysed by aldehyde dehydrogenase (NAD+): AzCIB_3387.
- 8-Amino-7-(carboxyamino)nonanoate <=> Dethiobiotin. 8-Amino-7-(carboxyamino)nonanoate + ATP <=> Dethiobiotin + ADP + Orthophosphate (R12934, EC 6.3.3.3). Catalysed by dethiobiotin synthetase: AzCIB_2208.
- 1D-myo-Inositol 3-phosphate <=> myo-Inositol. 1D-myo-Inositol 3-phosphate + H2O <=> myo-Inositol + Orthophosphate (R01187, EC 3.1.3.25). Catalysed by myo-inositol-1(or 4)-monophosphatase: AzCIB_0855, AzCIB_2776.
- N4-Acetylaminobutanal <=> 4-Acetamidobutanoate. N4-Acetylaminobutanal + NAD+ + H2O <=> 4-Acetamidobutanoate + NADH + H+ (R05050, EC 1.2.1.3). Catalysed by aldehyde dehydrogenase (NAD+): AzCIB_3387.
- gamma-Glutamyl-gamma-aminobutyraldehyde <=> 4-(L-gamma-Glutamylamino)butanoate. gamma-Glutamyl-gamma-aminobutyraldehyde + NAD+ + H2O <=> 4-(L-gamma-Glutamylamino)butanoate + NADH + H+ (R07417, EC 1.2.1.99). Catalysed by 4-(gamma-glutamylamino)butanal dehydrogenase: AzCIB_2366.
- gamma-Glutamyl-gamma-aminobutyraldehyde <=> 4-(L-gamma-Glutamylamino)butanoate. gamma-Glutamyl-gamma-aminobutyraldehyde + NADP+ + H2O <=> 4-(L-gamma-Glutamylamino)butanoate + NADPH + H+ (R07418, EC 1.2.1.99). Catalysed by 4-(gamma-glutamylamino)butanal dehydrogenase: AzCIB_2366.
- (S)-Malate <=> Pyruvate + CO2. (S)-Malate + NADP+ <=> Pyruvate + CO2 + NADPH + H+ (R00216, EC 1.1.1.40). Catalysed by malate dehydrogenase (oxaloacetate-decarboxylating)(NADP+): AzCIB_0541, AzCIB_3211.
- UDP-alpha-D-galactose <=> UDP-glucose. UDP-glucose <=> UDP-alpha-D-galactose (R00291, EC 5.1.3.2). Catalysed by UDP-glucose 4-epimerase: AzCIB_0290, AzCIB_4011.
- 1-Acyl-sn-glycerol 3-phosphate <=> Phosphatidate. Phosphatidate + CoA <=> 1-Acyl-sn-glycerol 3-phosphate + Acyl-CoA (R02241, EC 2.3.1.51). Catalysed by 1-acyl-sn-glycerol-3-phosphate acyltransferase: AzCIB_0636, AzCIB_2465, AzCIB_3817.
- 2,5-Dioxopentanoate <=> 2-Oxoglutarate. 2,5-Dioxopentanoate + NADP+ + H2O <=> 2-Oxoglutarate + NADPH + H+ (R00264, EC 1.2.1.3). Catalysed by aldehyde dehydrogenase (NAD+): AzCIB_3387.
- Succinate semialdehyde <=> Succinate. Succinate semialdehyde + NAD+ + H2O <=> Succinate + NADH + H+ (R00713, EC 1.2.1.16). Catalysed by succinate-semialdehyde dehydrogenase / glutarate-semialdehyde dehydrogenase: AzCIB_2663.
- Succinate semialdehyde <=> Succinate. Succinate semialdehyde + NADP+ + H2O <=> Succinate + NADPH + H+ (R00714, EC 1.2.1.16, 1.2.1.79). Catalysed by succinate-semialdehyde dehydrogenase / glutarate-semialdehyde dehydrogenase: AzCIB_2663.
- Prephenate <=> L-Arogenate. Oxaloacetate + L-Arogenate <=> L-Aspartate + Prephenate (R01731, EC 2.6.1.57). Catalysed by aromatic-amino-acid transaminase: AzCIB_0771, AzCIB_2814.
- Siroheme <=> 12,18-Didecarboxysiroheme. Siroheme <=> 12,18-Didecarboxysiroheme + 2 CO2 (R12000, EC 4.1.1.111). Catalysed by siroheme decarboxylase: AzCIB_3602, AzCIB_3603, AzCIB_3604.
- L-Arogenate <=> L-Phenylalanine. L-Arogenate <=> L-Phenylalanine + H2O + CO2 (R00691, EC 4.2.1.51). Catalysed by chorismate mutase / prephenate dehydratase: AzCIB_3619.
- Nitrate <=> Nitrite. Nitrate + Hydroquinone <=> Nitrite + Quinone + H2O (R09497, EC 1.7.5.1). Catalysed by nitrate reductase / nitrite oxidoreductase, alpha subunit: AzCIB_2181; nitrate reductase / nitrite oxidoreductase, beta subunit: AzCIB_2182; nitrate reductase gamma subunit: AzCIB_2184.
- D-Glucose 1-phosphate <=> D-Glucose 6-phosphate (R08639, EC 5.4.2.2). Catalysed by phosphomannomutase / phosphoglucomutase: AzCIB_0901.
- Thiosulfate <=> Tetrathionate. 2 Thiosulfate + 2 Ferricytochrome c <=> Tetrathionate + 2 Ferrocytochrome c (R00029, EC 1.8.2.2). Catalysed by thiosulfate dehydrogenase: AzCIB_1075, AzCIB_3868, AzCIB_4326.
- UDP-N-acetyl-alpha-D-glucosamine <=> UDP-N-acetyl-D-mannosamine (R00420, EC 5.1.3.14). Catalysed by UDP-N-acetylglucosamine 2-epimerase (non-hydrolysing): AzCIB_3691.
- Hexadecanoic acid <=> Palmitoyl-CoA. ATP + Hexadecanoic acid + CoA <=> AMP + Palmitoyl-CoA + Diphosphate (R01280, EC 6.2.1.3). Catalysed by long-chain-fatty-acid---CoA ligase: AzCIB_1491, AzCIB_3050, AzCIB_4070.
- Ubiquinone + NADH + H+ => Ubiquinol + NAD+. Ubiquinone + NADH + H+ + 4 H+ <=> Ubiquinol + NAD+ + 4 H+ (R11945, EC 7.1.1.2). Catalysed by NADH-quinone oxidoreductase subunit A: AzCIB_2996; NADH-quinone oxidoreductase subunit B: AzCIB_2995; NADH-quinone oxidoreductase subunit C: AzCIB_2994; NADH-quinone oxidoreductase subunit D: AzCIB_2993; NADH-quinone oxidoreductase subunit E: AzCIB_2992; NADH-quinone oxidoreductase subunit F: AzCIB_2991; NADH-quinone oxidoreductase subunit G: AzCIB_2990; NADH-quinone oxidoreductase subunit H: AzCIB_2989; NADH-quinone oxidoreductase subunit I: AzCIB_2988; NADH-quinone oxidoreductase subunit J: AzCIB_2987; NADH-quinone oxidoreductase subunit K: AzCIB_2986; NADH-quinone oxidoreductase subunit L: AzCIB_2985; NADH-quinone oxidoreductase subunit M: AzCIB_2984; NADH-quinone oxidoreductase subunit N: AzCIB_2983.
- D-Ribose 5-phosphate <=> 5-Phospho-alpha-D-ribose 1-diphosphate. ATP + D-Ribose 5-phosphate <=> AMP + 5-Phospho-alpha-D-ribose 1-diphosphate (R01049, EC 2.7.6.1). Catalysed by ribose-phosphate pyrophosphokinase: AzCIB_0598, AzCIB_4316.
- Thiosulfate <=> Sulfate. Thiosulfate + 5 H2O + 8 Ferricytochrome c <=> 2 Sulfate + 8 Ferrocytochrome c + 10 H+ (R10151). Catalysed by sulfur-oxidizing protein SoxY: AzCIB_1048, AzCIB_3276; sulfur-oxidizing protein SoxZ: AzCIB_3275.
- Hydrogen sulfide <=> Sulfur. Hydrogen sulfide + 2 Ferricytochrome c <=> Sulfur + 2 Ferrocytochrome c + 2 H+ (R09499, EC 1.8.2.3). Catalysed by sulfide dehydrogenase [flavocytochrome c] flavoprotein chain: AzCIB_3278; cytochrome subunit of sulfide dehydrogenase: AzCIB_3277.
- 2-Oxoadipate <=> Glutaryl-CoA. 2-Oxoadipate + CoA + NAD+ <=> Glutaryl-CoA + CO2 + NADH + H+ (R01933, EC 1.2.1.-). Catalysed by dihydrolipoyl dehydrogenase: AzCIB_0982, AzCIB_1862, AzCIB_2286; 2-oxoglutarate dehydrogenase E2 component (dihydrolipoamide succinyltransferase): AzCIB_1863.
